One subsystem of SRR9205626.asm1 (Gibbons-Lab/2021_microbiome_course_data), a genome-scale metabolic model of an organism or community that the file does not name: 107 reactions and 18 genes.
The model file names no subsystems; reactions are grouped by the subsystem or pathway that their identifiers have in BiGG, VMH, KEGG or MetaCyc, so a group may be only a fragment of its pathway.

1. 2-acyl-glycerophospho-ethanolamine acyltransferase (n-C14:0)
   2-Acyl-sn-glycero-3-phosphoethanolamine (n-C14:0) + ATP + Tetradecanoate (n-C14:0) -> AMP + Phosphatidylethanolamine (ditetradecanoyl, n-C14:0) + Diphosphate  (cytosol)
   Genes: k141_51_283 or k141_61_6 or k141_84_171
   MetaNetX MNXR94758

2. 2-acyl-glycerophospho-ethanolamine acyltransferase (n-C16:0), EC 2.3.1.40
   2-Acyl-sn-glycero-3-phosphoethanolamine (n-C16:0) + ATP + Hexadecanoate (n-C16:0) -> AMP + Phosphatidylethanolamine (dihexadecanoyl, n-C16:0) + Diphosphate  (cytosol)
   Genes: k141_51_283 or k141_61_6 or k141_84_171
   MetaNetX MNXR94760

3. 2-acyl-glycerophospho-ethanolamine acyltransferase (n-C18:0), EC 2.3.1.40
   2-Acyl-sn-glycero-3-phosphoethanolamine (n-C18:0) + ATP + Octadecanoate (n-C18:0) -> AMP + Phosphatidylethanolamine (dioctadecanoyl, n-C18:0) + Diphosphate  (cytosol)
   Genes: k141_51_283 or k141_61_6 or k141_84_171
   MetaNetX MNXR94762

4. 2-acyl-glycerophospho-ethanolamine acyltransferase (n-C18:1)
   2-Acyl-sn-glycero-3-phosphoethanolamine (n-C18:1) + ATP + Octadecenoate (n-C18:1) -> AMP + Phosphatidylethanolamine (dioctadec-11-enoyl, n-C18:1) + Diphosphate  (cytosol)
   Genes: k141_51_283 or k141_61_6 or k141_84_171
   MetaNetX MNXR94763

5. 2-acyl-glycerophospho-glycerol acyltransferase (n-C16:0)
   2-Acyl-sn-glycero-3-phosphoglycerol (n-C16:0) + ATP + Hexadecanoate (n-C16:0) -> AMP + Phosphatidylglycerol (dihexadecanoyl, n-C16:0) + Diphosphate  (cytosol)
   Genes: k141_51_283 or k141_61_6 or k141_84_171
   MetaNetX MNXR94774

6. Cardiolipin synthase (n-C16:0)
   2 Phosphatidylglycerol (dihexadecanoyl, n-C16:0) <-> Cardiolipin (tetrahexadecanoyl, n-C16:0) + Glycerol  (cytosol)
   Genes: k141_96_165
   MetaNetX MNXR96784

7. CLS
   CDP-1,2-dihexadecanoylglycerol + Phosphatidylglycerol (dihexadecanoyl, n-C16:0) <-> Cardiolipin (tetrahexadecanoyl, n-C16:0) + CMP + H+  (cytosol)

8. 2-acyl-glycerophospho-glycerol acyltransferase (n-C18:1)
   2-Acyl-sn-glycero-3-phosphoglycerol (n-C18:1) + ATP + Octadecenoate (n-C18:1) -> AMP + Phosphatidylglycerol (dioctadec-11-enoyl, n-C18:1) + Diphosphate  (cytosol)
   Genes: k141_51_283 or k141_61_6 or k141_84_171
   MetaNetX MNXR94777

9. Acyl-(acyl carrier protein):phosphate acyltransferase (C12:0)
   Dodecanoyl-ACP (n-C12:0ACP) + H+ + Phosphate -> Acyl carrier protein + Dodecanoly-phosphate (n-C12:0)  (cytosol)
   Genes: k141_79_121
   MetaNetX MNXR95395

10. Acyl-phosphate:glycerol-3-phosphate acyltransferase (C12:0)
   Dodecanoly-phosphate (n-C12:0) + Glycerol 3-phosphate -> 1-dodecanoyl-sn-glycerol 3-phosphate + H+ + Phosphate  (cytosol)
   MetaNetX MNXR95869

11. 1-tetradecanoyl-sn-glycerol 3-phosphate O-acyltransferase (n-C12:0), EC 2.3.1.51
   1-dodecanoyl-sn-glycerol 3-phosphate + Dodecanoyl-ACP (n-C12:0ACP) -> Acyl carrier protein + 1,2-didodecanoyl-sn-glycerol 3-phosphate  (cytosol)
   Genes: k141_71_37
   MetaNetX MNXR95558

12. CDP-diacylglycerol synthetase (n-C12:0), EC 2.7.7.41
   CTP + H+ + 1,2-didodecanoyl-sn-glycerol 3-phosphate -> CDP-1,2-didodecanoylglycerol + Diphosphate  (cytosol)
   Genes: k141_34_32 or k141_96_192
   MetaNetX MNXR97154

13. Phosphatidylglycerol synthase (n-C12:0), EC 2.7.8.5
   CDP-1,2-didodecanoylglycerol + Glycerol 3-phosphate -> CMP + H+ + Phosphatidylglycerophosphate (didodecanoyl, n-C12:0)  (cytosol)
   MetaNetX MNXR102589

14. Phosphatidylglycerol phosphate phosphatase (n-C14:0), EC 3.1.3.27
   H2O + Phosphatidylglycerophosphate (didodecanoyl, n-C12:0) -> Phosphatidylglycerol (didodecanoyl, n-C12:0) + Phosphate  (cytosol)
   Genes: k141_89_38
   MetaNetX MNXR102560

15. Phosphatidylserine syntase (n-C12:0), EC 2.7.8.8
   CDP-1,2-didodecanoylglycerol + L-Serine -> CMP + H+ + Phosphatidylserine (didodecanoyl, n-C12:0)  (cytosol)
   Genes: k141_84_107
   MetaNetX MNXR103266

16. Phosphatidylserine decarboxylase (n-C12:0), EC 4.1.1.65
   H+ + Phosphatidylserine (didodecanoyl, n-C12:0) -> CO2 + Phosphatidylethanolamine (didodecanoyl, n-C12:0)  (cytosol)
   Genes: k141_84_108
   MetaNetX MNXR103229

17. Acyl-(acyl carrier protein):phosphate acyltransferase (C14:1)
   H+ + Phosphate + Cis-tetradec-7-enoyl-[acyl-carrier protein] (n-C14:1) -> Acyl carrier protein + Tetradecanoyl-phosphate (n-C14:1)  (cytosol)
   Genes: k141_79_121
   MetaNetX MNXR95397

18. Acylphosphatase (C14:1)
   H2O + Tetradecanoyl-phosphate (n-C14:1) -> 2 H+ + Phosphate + Tetradecenoate (n-C14:1)  (cytosol)
   MetaNetX MNXR95878

19. 2-acyl-glycerophospho-ethanolamine acyltransferase (n-C14:1)
   2-Acyl-sn-glycero-3-phosphoethanolamine (n-C14:1) + ATP + Tetradecenoate (n-C14:1) -> AMP + Phosphatidylethanolamine (ditetradec-7-enoyl, n-C14:1) + Diphosphate  (cytosol)
   Genes: k141_51_283 or k141_61_6 or k141_84_171
   MetaNetX MNXR94759

20. 2-acyl-glycerophospho-glycerol acyltransferase (n-C14:1)
   2-Acyl-sn-glycero-3-phosphoglycerol (n-C14:1) + ATP + Tetradecenoate (n-C14:1) -> AMP + Phosphatidylglycerol (ditetradec-7-enoyl, n-C14:1) + Diphosphate  (cytosol)
   Genes: k141_51_283 or k141_61_6 or k141_84_171
   MetaNetX MNXR94773

21. Acyl-(acyl carrier protein):phosphate acyltransferase (C16:1)
   H+ + Cis-hexadec-9-enoyl-[acyl-carrier protein] (n-C16:1) + Phosphate -> Acyl carrier protein + Hexadecanoyl-phosphate (n-C16:1)  (cytosol)
   Genes: k141_79_121
   MetaNetX MNXR95399

22. Acylphosphatase (C16:1)
   H2O + Hexadecanoyl-phosphate (n-C16:1) -> 2 H+ + Hexadecenoate (n-C16:1) + Phosphate  (cytosol)
   MetaNetX MNXR95880

23. 2-acyl-glycerophospho-ethanolamine acyltransferase (n-C16:1)
   2-Acyl-sn-glycero-3-phosphoethanolamine (n-C16:1) + ATP + Hexadecenoate (n-C16:1) -> AMP + Phosphatidylethanolamine (dihexadec-9enoyl, n-C16:1) + Diphosphate  (cytosol)
   Genes: k141_51_283 or k141_61_6 or k141_84_171
   MetaNetX MNXR94761

24. 2-acyl-glycerophospho-glycerol acyltransferase (n-C16:1)
   2-Acyl-sn-glycero-3-phosphoglycerol (n-C16:1) + ATP + Hexadecenoate (n-C16:1) -> AMP + Phosphatidylglycerol (dihexadec-9-enoyl, n-C16:1) + Diphosphate  (cytosol)
   Genes: k141_51_283 or k141_61_6 or k141_84_171
   MetaNetX MNXR94775

25. Diacylglycerol kinase (n-C12:0)
   1,2-Diacyl-sn-glycerol (didodecanoyl, n-C12:0) + ATP -> ADP + H+ + 1,2-didodecanoyl-sn-glycerol 3-phosphate  (cytosol)
   MetaNetX MNXR97091

26. Diacylglycerol kinase (n-C14:0)
   1,2-Diacyl-sn-glycerol (ditetradecanoyl, n-C14:0) + ATP -> ADP + H+ + 1,2-ditetradecanoyl-sn-glycerol 3-phosphate  (cytosol)
   MetaNetX MNXR97092

27. CDP-diacylglycerol synthetase (n-C14:0), EC 2.7.7.41
   CTP + H+ + 1,2-ditetradecanoyl-sn-glycerol 3-phosphate -> CDP-1,2-ditetradecanoylglycerol + Diphosphate  (cytosol)
   Genes: k141_34_32 or k141_96_192
   MetaNetX MNXR97155

28. Phosphatidylglycerol synthase (n-C14:0)
   CDP-1,2-ditetradecanoylglycerol + Glycerol 3-phosphate -> CMP + H+ + Phosphatidylglycerophosphate (ditetradecanoyl, n-C14:0)  (cytosol)
   MetaNetX MNXR102590

29. Phosphatidylglycerol phosphate phosphatase (n-C14:0)
   H2O + Phosphatidylglycerophosphate (ditetradecanoyl, n-C14:0) -> Phosphatidylglycerol (ditetradecanoyl, n-C14:0) + Phosphate  (cytosol)
   Genes: k141_89_38
   MetaNetX MNXR102561

30. Diacylglycerol kinase (n-C14:1)
   1,2-Diacyl-sn-glycerol (ditetradec-7-enoyl, n-C14:1) + ATP -> ADP + H+ + 1,2-ditetradec-7-enoyl-sn-glycerol 3-phosphate  (cytosol)
   MetaNetX MNXR97093

31. CDP-diacylglycerol synthetase (n-C14:1), EC 2.7.7.41
   CTP + H+ + 1,2-ditetradec-7-enoyl-sn-glycerol 3-phosphate -> CDP-1,2-ditetradec-7-enoylglycerol + Diphosphate  (cytosol)
   Genes: k141_34_32 or k141_96_192
   MetaNetX MNXR97156

32. Phosphatidylglycerol synthase (n-C14:1)
   CDP-1,2-ditetradec-7-enoylglycerol + Glycerol 3-phosphate -> CMP + H+ + Phosphatidylglycerophosphate (ditetradec-7-enoyl, n-C14:1)  (cytosol)
   MetaNetX MNXR102591

33. Phosphatidylglycerol phosphate phosphatase (n-C14:1)
   H2O + Phosphatidylglycerophosphate (ditetradec-7-enoyl, n-C14:1) -> Phosphatidylglycerol (ditetradec-7-enoyl, n-C14:1) + Phosphate  (cytosol)
   Genes: k141_89_38
   MetaNetX MNXR102562

34. Phosphatidylserine syntase (n-C14:1)
   CDP-1,2-ditetradec-7-enoylglycerol + L-Serine -> CMP + H+ + Phosphatidylserine (ditetradec-7-enoyl, n-C14:1)  (cytosol)
   Genes: k141_84_107
   MetaNetX MNXR103268

35. Phosphatidylserine decarboxylase (n-C14:1)
   H+ + Phosphatidylserine (ditetradec-7-enoyl, n-C14:1) -> CO2 + Phosphatidylethanolamine (ditetradec-7-enoyl, n-C14:1)  (cytosol)
   Genes: k141_84_108
   MetaNetX MNXR103231

36. Diacylglycerol kinase (n-C16:0), EC 2.7.1.107
   1,2-Diacyl-sn-glycerol (dihexadecanoyl, n-C16:0) + ATP -> ADP + H+ + 1,2-dihexadecanoyl-sn-glycerol 3-phosphate  (cytosol)
   MetaNetX MNXR97094

37. CDP-diacylglycerol synthetase (n-C16:0), EC 2.7.7.41
   CTP + H+ + 1,2-dihexadecanoyl-sn-glycerol 3-phosphate -> CDP-1,2-dihexadecanoylglycerol + Diphosphate  (cytosol)
   Genes: k141_34_32 or k141_96_192
   MetaNetX MNXR97157

38. Phosphatidylglycerol synthase (n-C16:0), EC 2.7.8.5
   CDP-1,2-dihexadecanoylglycerol + Glycerol 3-phosphate -> CMP + H+ + Phosphatidylglycerophosphate (dihexadecanoyl, n-C16:0)  (cytosol)
   Genes: k141_89_36
   MetaNetX MNXR102592

39. Phosphatidylglycerol phosphate phosphatase (n-C16:0), EC 3.1.3.27
   H2O + Phosphatidylglycerophosphate (dihexadecanoyl, n-C16:0) -> Phosphatidylglycerol (dihexadecanoyl, n-C16:0) + Phosphate  (cytosol)
   Genes: k141_89_38
   MetaNetX MNXR102563

40. Diacylglycerol kinase (n-C16:1)
   1,2-Diacyl-sn-glycerol (dihexadec-9-enoyl, n-C16:1) + ATP -> ADP + H+ + 1,2-dihexadec-9-enoyl-sn-glycerol 3-phosphate  (cytosol)
   MetaNetX MNXR97097

41. CDP-diacylglycerol synthetase (n-C16:1), EC 2.7.7.41
   CTP + H+ + 1,2-dihexadec-9-enoyl-sn-glycerol 3-phosphate -> CDP-1,2-dihexadec-9-enoylglycerol + Diphosphate  (cytosol)
   Genes: k141_34_32 or k141_96_192
   MetaNetX MNXR97159

42. Phosphatidylglycerol synthase (n-C16:1), EC 2.7.8.5
   CDP-1,2-dihexadec-9-enoylglycerol + Glycerol 3-phosphate -> CMP + H+ + Phosphatidylglycerophosphate (dihexadec-9-enoyl, n-C16:1)  (cytosol)
   MetaNetX MNXR102594

43. Phosphatidylglycerol phosphate phosphatase (n-C16:1), EC 3.1.3.27
   H2O + Phosphatidylglycerophosphate (dihexadec-9-enoyl, n-C16:1) -> Phosphatidylglycerol (dihexadec-9-enoyl, n-C16:1) + Phosphate  (cytosol)
   Genes: k141_89_38
   MetaNetX MNXR102565

44. Phosphatidylserine syntase (n-C16:1), EC 2.7.8.8
   CDP-1,2-dihexadec-9-enoylglycerol + L-Serine -> CMP + H+ + Phosphatidylserine (dihexadec-9-enoyl, n-C16:1)  (cytosol)
   Genes: k141_84_107
   MetaNetX MNXR103270

45. Phosphatidylserine decarboxylase (n-C16:1), EC 4.1.1.65
   H+ + Phosphatidylserine (dihexadec-9-enoyl, n-C16:1) -> CO2 + Phosphatidylethanolamine (dihexadec-9enoyl, n-C16:1)  (cytosol)
   Genes: k141_84_108
   MetaNetX MNXR103233

46. Diacylglycerol kinase (n-C18:0)
   1,2-Diacyl-sn-glycerol (dioctadecanoyl, n-C18:0) + ATP -> ADP + H+ + 1,2-dioctadecanoyl-sn-glycerol 3-phosphate  (cytosol)
   MetaNetX MNXR97098

47. CDP-diacylglycerol synthetase (n-C18:0), EC 2.7.7.41
   CTP + H+ + 1,2-dioctadecanoyl-sn-glycerol 3-phosphate -> CDP-1,2-dioctadecanoylglycerol + Diphosphate  (cytosol)
   Genes: k141_34_32 or k141_96_192
   MetaNetX MNXR97160

48. Phosphatidylglycerol synthase (n-C18:0), EC 2.7.8.5
   CDP-1,2-dioctadecanoylglycerol + Glycerol 3-phosphate -> CMP + H+ + Phosphatidylglycerophosphate (dioctadecanoyl, n-C18:0)  (cytosol)
   MetaNetX MNXR102595

49. Phosphatidylglycerol phosphate phosphatase (n-C18:0), EC 3.1.3.27
   H2O + Phosphatidylglycerophosphate (dioctadecanoyl, n-C18:0) -> Phosphatidylglycerol (dioctadecanoyl, n-C18:0) + Phosphate  (cytosol)
   Genes: k141_89_38
   MetaNetX MNXR102566

50. Diacylglycerol kinase (n-C18:1)
   1,2-Diacyl-sn-glycerol (dioctadec-11-enoyl, n-C18:1) + ATP -> ADP + H+ + 1,2-dioctadec-11-enoyl-sn-glycerol 3-phosphate  (cytosol)
   MetaNetX MNXR97100

51. CDP-diacylglycerol synthetase (n-C18:1), EC 2.7.7.41
   CTP + H+ + 1,2-dioctadec-11-enoyl-sn-glycerol 3-phosphate -> CDP-1,2-dioctadec-11-enoylglycerol + Diphosphate  (cytosol)
   Genes: k141_34_32 or k141_96_192
   MetaNetX MNXR97161

52. Phosphatidylglycerol synthase (n-C18:1), EC 2.7.8.5
   CDP-1,2-dioctadec-11-enoylglycerol + Glycerol 3-phosphate -> CMP + H+ + Phosphatidylglycerophosphate (dioctadec-11-enoyl, n-C18:1)  (cytosol)
   MetaNetX MNXR102596

53. Phosphatidylglycerol phosphate phosphatase (n-C18:1), EC 3.1.3.27
   H2O + Phosphatidylglycerophosphate (dioctadec-11-enoyl, n-C18:1) -> Phosphatidylglycerol (dioctadec-11-enoyl, n-C18:1) + Phosphate  (cytosol)
   Genes: k141_89_38
   MetaNetX MNXR102567

54. Lysophospholipase L2 (2-acylglycerophosphoethanolamine, n-C12:0)
   2-Acyl-sn-glycero-3-phosphoethanolamine (n-C12:0) + H2O -> Dodecanoate (n-C12:0) + Sn-Glycero-3-phosphoethanolamine + H+  (cytosol)
   MetaNetX MNXR101183

55. 2-acyl-glycerophospho-ethanolamine acyltransferase (n-C12:0)
   2-Acyl-sn-glycero-3-phosphoethanolamine (n-C12:0) + ATP + Dodecanoate (n-C12:0) -> AMP + Phosphatidylethanolamine (didodecanoyl, n-C12:0) + Diphosphate  (cytosol)
   Genes: k141_51_283 or k141_61_6 or k141_84_171
   MetaNetX MNXR94757

56. 2-acyl-glycerophospho-glycerol acyltransferase (n-C12:0)
   2-Acyl-sn-glycero-3-phosphoglycerol (n-C12:0) + ATP + Dodecanoate (n-C12:0) -> AMP + Phosphatidylglycerol (didodecanoyl, n-C12:0) + Diphosphate  (cytosol)
   Genes: k141_51_283 or k141_61_6 or k141_84_171
   MetaNetX MNXR94771

57. Glycerophosphodiester phosphodiesterase (Glycerophosphoethanolamine), EC 3.1.4.2, 3.1.4.46
   Sn-Glycero-3-phosphoethanolamine + H2O -> Ethanolamine + Glycerol 3-phosphate + H+  (cytosol)
   Genes: k141_12_20 or k141_16_64 or k141_71_71
   Rhea 29319, 29320; KEGG R01470; MetaNetX MNXR100411

58. Glycerol-3-phosphate acyltransferase (C12:0), EC 2.3.1.15
   Dodecanoyl-ACP (n-C12:0ACP) + Glycerol 3-phosphate -> 1-dodecanoyl-sn-glycerol 3-phosphate + Acyl carrier protein  (cytosol)
   Genes: k141_79_121
   MetaNetX MNXR99854

59. Glycerol-3-phosphate acyltransferase (C14:1), EC 2.3.1.15
   Glycerol 3-phosphate + Cis-tetradec-7-enoyl-[acyl-carrier protein] (n-C14:1) -> 1-tetradec-7-enoyl-sn-glycerol 3-phosphate + Acyl carrier protein  (cytosol)
   Genes: k141_79_121
   MetaNetX MNXR99856

60. 1-tetradec-7-enoyl-sn-glycerol 3-phosphate O-acyltransferase (n-C14:1), EC 2.3.1.51
   1-tetradec-7-enoyl-sn-glycerol 3-phosphate + Cis-tetradec-7-enoyl-[acyl-carrier protein] (n-C14:1) -> Acyl carrier protein + 1,2-ditetradec-7-enoyl-sn-glycerol 3-phosphate  (cytosol)
   Genes: k141_71_37
   MetaNetX MNXR95560

61. Glycerol-3-phosphate acyltransferase (C16:1), EC 2.3.1.15
   Glycerol 3-phosphate + Cis-hexadec-9-enoyl-[acyl-carrier protein] (n-C16:1) -> 1-hexadec-9-enoyl-sn-glycerol 3-phosphate + Acyl carrier protein  (cytosol)
   Genes: k141_79_121
   MetaNetX MNXR99859

62. 1-hexadec-7-enoyl-sn-glycerol 3-phosphate O-acyltransferase (n-C16:1), EC 2.3.1.51
   1-hexadec-9-enoyl-sn-glycerol 3-phosphate + Cis-hexadec-9-enoyl-[acyl-carrier protein] (n-C16:1) -> Acyl carrier protein + 1,2-dihexadec-9-enoyl-sn-glycerol 3-phosphate  (cytosol)
   Genes: k141_71_37
   MetaNetX MNXR95564

63. Glycerol 3 phosphate dehydrogenase  NAD, EC 1.1.1.8, 1.1.1.94
   Dihydroxyacetone phosphate + H+ + Nicotinamide adenine dinucleotide - reduced <-> Glycerol 3-phosphate + Nicotinamide adenine dinucleotide  (cytosol)
   Genes: k141_84_283
   Rhea 11092, 11093; KEGG R00842; MetaNetX MNXR99876

64. Glycerol 3 phosphate dehydrogenase  menaquinone 7
   Glycerol 3-phosphate + Menaquinone 7 -> Dihydroxyacetone phosphate + Menaquinol 7  (cytosol)
   Genes: k141_16_179
   MetaNetX MNXR99879

65. Lysophospholipase L2 (2-acylglycerophosphoethanolamine, n-C14:1)
   2-Acyl-sn-glycero-3-phosphoethanolamine (n-C14:1) + H2O -> Sn-Glycero-3-phosphoethanolamine + H+ + Tetradecenoate (n-C14:1)  (cytosol)
   MetaNetX MNXR101185

66. Lysophospholipase L2 (2-acylglycerophosphoethanolamine, n-C16:1)
   2-Acyl-sn-glycero-3-phosphoethanolamine (n-C16:1) + H2O -> Sn-Glycero-3-phosphoethanolamine + H+ + Hexadecenoate (n-C16:1)  (cytosol)
   MetaNetX MNXR101187

67. Lysophospholipase L2 (2-acylglycerophosphoglycerol, n-C12:0)
   2-Acyl-sn-glycero-3-phosphoglycerol (n-C12:0) + H2O -> Dodecanoate (n-C12:0) + Glycerophosphoglycerol + H+  (cytosol)
   MetaNetX MNXR101190

68. Glycerophosphodiester phosphodiesterase (Glycerophosphoglycerol), EC 3.1.4.46
   Glycerophosphoglycerol + H2O -> Glycerol 3-phosphate + Glycerol + H+  (cytosol)
   Genes: k141_12_20 or k141_16_64
   MetaNetX MNXR100413

69. Phosphatidylglycerol phosphate phosphatase (periplasm, n-C14:0), EC 3.1.3.27
   H2O + Phosphatidylglycerophosphate (didodecanoyl, n-C12:0) -> Phosphatidylglycerol (didodecanoyl, n-C12:0) + Phosphate  (periplasm)
   Genes: k141_89_38
   MetaNetX MNXR102560

70. Cardiolipin synthase (periplasmic, n-C12:0)
   2 Phosphatidylglycerol (didodecanoyl, n-C12:0) <-> Cardiolipin (tetradodecanoyl, n-C12:0) + Glycerol  (periplasm)
   Genes: k141_36_104 or k141_96_165
   MetaNetX MNXR96781

71. Cardiolipin hydrolase (periplasm, n-C12:0)
   Cardiolipin (tetradodecanoyl, n-C12:0) + H2O -> H+ + 1,2-didodecanoyl-sn-glycerol 3-phosphate + Phosphatidylglycerol (didodecanoyl, n-C12:0)  (periplasm)
   MetaNetX MNXR96774

72. Phosphatidate phosphatase (periplasmic, n-C12:0)
   H2O + 1,2-didodecanoyl-sn-glycerol 3-phosphate -> 1,2-Diacyl-sn-glycerol (didodecanoyl, n-C12:0) + Phosphate  (periplasm)
   MetaNetX MNXR102347

73. Phospholipase A1 (phosphatidylglycerol, n-C12:0) (periplasm)
   H2O + Phosphatidylglycerol (didodecanoyl, n-C12:0) -> 2-Acyl-sn-glycero-3-phosphoglycerol (n-C12:0) + Dodecanoate (n-C12:0) + H+  (periplasm)
   MetaNetX MNXR102981

74. Cardiolipin synthase (periplasmic, n-C14:0)
   2 Phosphatidylglycerol (ditetradecanoyl, n-C14:0) <-> Cardiolipin (tetratetradecanoyl, n-C14:0) + Glycerol  (periplasm)
   Genes: k141_36_104 or k141_96_165
   MetaNetX MNXR96782

75. Cardiolipin hydrolase (periplasm, n-C14:0)
   Cardiolipin (tetratetradecanoyl, n-C14:0) + H2O -> H+ + 1,2-ditetradecanoyl-sn-glycerol 3-phosphate + Phosphatidylglycerol (ditetradecanoyl, n-C14:0)  (periplasm)
   MetaNetX MNXR96775

76. Phosphatidate phosphatase (periplasmic, n-C14:0)
   H2O + 1,2-ditetradecanoyl-sn-glycerol 3-phosphate -> 1,2-Diacyl-sn-glycerol (ditetradecanoyl, n-C14:0) + Phosphate  (periplasm)
   MetaNetX MNXR102348

77. Cardiolipin synthase (periplasmic, n-C14:1)
   2 Phosphatidylglycerol (ditetradec-7-enoyl, n-C14:1) <-> Cardiolipin (tetratetradec-7-enoyl, n-C14:1) + Glycerol  (periplasm)
   Genes: k141_36_104 or k141_96_165
   MetaNetX MNXR96783

78. Cardiolipin hydrolase (periplasm, n-C14:1)
   Cardiolipin (tetratetradec-7-enoyl, n-C14:1) + H2O -> H+ + 1,2-ditetradec-7-enoyl-sn-glycerol 3-phosphate + Phosphatidylglycerol (ditetradec-7-enoyl, n-C14:1)  (periplasm)
   MetaNetX MNXR96776

79. Phosphatidate phosphatase (periplasmic, n-C14:1)
   H2O + 1,2-ditetradec-7-enoyl-sn-glycerol 3-phosphate -> 1,2-Diacyl-sn-glycerol (ditetradec-7-enoyl, n-C14:1) + Phosphate  (periplasm)
   MetaNetX MNXR102349

80. Phospholipase A1 (phosphatidylglycerol, n-C14:1) (periplasm)
   H2O + Phosphatidylglycerol (ditetradec-7-enoyl, n-C14:1) -> 2-Acyl-sn-glycero-3-phosphoglycerol (n-C14:1) + H+ + Tetradecenoate (n-C14:1)  (periplasm)
   MetaNetX MNXR102983

81. Cardiolipin synthase (periplasmic, n-C16:0)
   2 Phosphatidylglycerol (dihexadecanoyl, n-C16:0) <-> Cardiolipin (tetrahexadecanoyl, n-C16:0) + Glycerol  (periplasm)
   Genes: k141_36_104 or k141_96_165
   MetaNetX MNXR96784

82. Cardiolipin hydrolase (periplasm, n-C16:0)
   Cardiolipin (tetrahexadecanoyl, n-C16:0) + H2O -> H+ + 1,2-dihexadecanoyl-sn-glycerol 3-phosphate + Phosphatidylglycerol (dihexadecanoyl, n-C16:0)  (periplasm)
   MetaNetX MNXR96777

83. Phosphatidate phosphatase (periplasmic, n-C16:0), EC 3.1.3.4
   H2O + 1,2-dihexadecanoyl-sn-glycerol 3-phosphate -> 1,2-Diacyl-sn-glycerol (dihexadecanoyl, n-C16:0) + Phosphate  (periplasm)
   MetaNetX MNXR102350

84. Phospholipase A1 (phosphatidylglycerol, n-C16:0) (periplasm)
   H2O + Phosphatidylglycerol (dihexadecanoyl, n-C16:0) -> 2-Acyl-sn-glycero-3-phosphoglycerol (n-C16:0) + H+ + Hexadecanoate (n-C16:0)  (periplasm)
   MetaNetX MNXR102984

85. Cardiolipin synthase (periplasmic, n-C16:1)
   2 Phosphatidylglycerol (dihexadec-9-enoyl, n-C16:1) <-> Cardiolipin (tetrahexadec-9-enoyl, n-C16:1) + Glycerol  (periplasm)
   Genes: k141_36_104 or k141_96_165
   MetaNetX MNXR96786

86. Cardiolipin hydrolase (periplasm, n-C16:1)
   Cardiolipin (tetrahexadec-9-enoyl, n-C16:1) + H2O -> H+ + 1,2-dihexadec-9-enoyl-sn-glycerol 3-phosphate + Phosphatidylglycerol (dihexadec-9-enoyl, n-C16:1)  (periplasm)
   MetaNetX MNXR96778

87. Phosphatidate phosphatase (periplasmic, n-C16:1)
   H2O + 1,2-dihexadec-9-enoyl-sn-glycerol 3-phosphate -> 1,2-Diacyl-sn-glycerol (dihexadec-9-enoyl, n-C16:1) + Phosphate  (periplasm)
   MetaNetX MNXR102353

88. Phospholipase A1 (phosphatidylglycerol, n-C16:1) (periplasm)
   H2O + Phosphatidylglycerol (dihexadec-9-enoyl, n-C16:1) -> 2-Acyl-sn-glycero-3-phosphoglycerol (n-C16:1) + H+ + Hexadecenoate (n-C16:1)  (periplasm)
   MetaNetX MNXR102985

89. Cardiolipin synthase (periplasmic, n-C18:0)
   2 Phosphatidylglycerol (dioctadecanoyl, n-C18:0) <-> Cardiolipin (tetraoctadecanoyl, n-C18:0) + Glycerol  (periplasm)
   Genes: k141_36_104 or k141_96_165
   MetaNetX MNXR96787

90. Cardiolipin hydrolase (periplasm, n-C18:0)
   Cardiolipin (tetraoctadecanoyl, n-C18:0) + H2O -> H+ + 1,2-dioctadecanoyl-sn-glycerol 3-phosphate + Phosphatidylglycerol (dioctadecanoyl, n-C18:0)  (periplasm)
   MetaNetX MNXR96779

91. Phosphatidate phosphatase (periplasmic, n-C18:0)
   H2O + 1,2-dioctadecanoyl-sn-glycerol 3-phosphate -> 1,2-Diacyl-sn-glycerol (dioctadecanoyl, n-C18:0) + Phosphate  (periplasm)
   MetaNetX MNXR102354

92. Cardiolipin synthase (periplasmic, n-C18:1)
   2 Phosphatidylglycerol (dioctadec-11-enoyl, n-C18:1) <-> Cardiolipin (tetraoctadec-11-enoyl, n-C18:1) + Glycerol  (periplasm)
   Genes: k141_36_104 or k141_96_165
   MetaNetX MNXR96788

93. Cardiolipin hydrolase (periplasm, n-C18:1)
   Cardiolipin (tetraoctadec-11-enoyl, n-C18:1) + H2O -> H+ + 1,2-dioctadec-11-enoyl-sn-glycerol 3-phosphate + Phosphatidylglycerol (dioctadec-11-enoyl, n-C18:1)  (periplasm)
   MetaNetX MNXR96780

94. Phosphatidate phosphatase (periplasmic, n-C18:1)
   H2O + 1,2-dioctadec-11-enoyl-sn-glycerol 3-phosphate -> 1,2-Diacyl-sn-glycerol (dioctadec-11-enoyl, n-C18:1) + Phosphate  (periplasm)
   MetaNetX MNXR102356

95. Phospholipase A1 (phosphatidylglycerol, n-C18:1) (periplasm)
   H2O + Phosphatidylglycerol (dioctadec-11-enoyl, n-C18:1) -> 2-Acyl-sn-glycero-3-phosphoglycerol (n-C18:1) + H+ + Octadecenoate (n-C18:1)  (periplasm)
   MetaNetX MNXR102987

96. Phosphatidylglycerol phosphate phosphatase (periplasm, n-C14:0)
   H2O + Phosphatidylglycerophosphate (ditetradecanoyl, n-C14:0) -> Phosphatidylglycerol (ditetradecanoyl, n-C14:0) + Phosphate  (periplasm)
   Genes: k141_89_38
   MetaNetX MNXR102561

97. Phosphatidylglycerol phosphate phosphatase (periplasm, n-C14:1)
   H2O + Phosphatidylglycerophosphate (ditetradec-7-enoyl, n-C14:1) -> Phosphatidylglycerol (ditetradec-7-enoyl, n-C14:1) + Phosphate  (periplasm)
   Genes: k141_89_38
   MetaNetX MNXR102562

98. Phosphatidylglycerol phosphate phosphatase (periplasm, n-C16:0), EC 3.1.3.27
   H2O + Phosphatidylglycerophosphate (dihexadecanoyl, n-C16:0) -> Phosphatidylglycerol (dihexadecanoyl, n-C16:0) + Phosphate  (periplasm)
   Genes: k141_89_38
   MetaNetX MNXR102563

99. Phosphatidylglycerol phosphate phosphatase (periplasm, n-C16:1), EC 3.1.3.27
   H2O + Phosphatidylglycerophosphate (dihexadec-9-enoyl, n-C16:1) -> Phosphatidylglycerol (dihexadec-9-enoyl, n-C16:1) + Phosphate  (periplasm)
   Genes: k141_89_38
   MetaNetX MNXR102565

100. Phosphatidylglycerol phosphate phosphatase (periplasm, n-C18:0), EC 3.1.3.27
   H2O + Phosphatidylglycerophosphate (dioctadecanoyl, n-C18:0) -> Phosphatidylglycerol (dioctadecanoyl, n-C18:0) + Phosphate  (periplasm)
   Genes: k141_89_38
   MetaNetX MNXR102566

101. Phosphatidylglycerol phosphate phosphatase (periplasm, n-C18:1), EC 3.1.3.27
   H2O + Phosphatidylglycerophosphate (dioctadec-11-enoyl, n-C18:1) -> Phosphatidylglycerol (dioctadec-11-enoyl, n-C18:1) + Phosphate  (periplasm)
   Genes: k141_89_38
   MetaNetX MNXR102567

102. Phospholipase A1 (phosphatidylethanolamine, n-C12:0) (periplasm)
   H2O + Phosphatidylethanolamine (didodecanoyl, n-C12:0) -> 2-Acyl-sn-glycero-3-phosphoethanolamine (n-C12:0) + Dodecanoate (n-C12:0) + H+  (periplasm)
   MetaNetX MNXR102974

103. Phospholipase A1 (phosphatidylethanolamine, n-C14:0) (periplasm)
   H2O + Phosphatidylethanolamine (ditetradecanoyl, n-C14:0) -> 2-Acyl-sn-glycero-3-phosphoethanolamine (n-C14:0) + H+ + Tetradecanoate (n-C14:0)  (periplasm)
   MetaNetX MNXR102975

104. Phospholipase A1 (phosphatidylethanolamine, n-C14:1) (periplasm)
   H2O + Phosphatidylethanolamine (ditetradec-7-enoyl, n-C14:1) -> 2-Acyl-sn-glycero-3-phosphoethanolamine (n-C14:1) + H+ + Tetradecenoate (n-C14:1)  (periplasm)
   MetaNetX MNXR102976

105. Phospholipase A1 (phosphatidylethanolamine, n-C16:1) (periplasm)
   H2O + Phosphatidylethanolamine (dihexadec-9enoyl, n-C16:1) -> 2-Acyl-sn-glycero-3-phosphoethanolamine (n-C16:1) + H+ + Hexadecenoate (n-C16:1)  (periplasm)
   MetaNetX MNXR102978

106. Phospholipase A1 (phosphatidylethanolamine, n-C18:0) (periplasm), EC 3.1.1.32
   H2O + Phosphatidylethanolamine (dioctadecanoyl, n-C18:0) -> 2-Acyl-sn-glycero-3-phosphoethanolamine (n-C18:0) + H+ + Octadecanoate (n-C18:0)  (periplasm)
   MetaNetX MNXR102979

107. Phospholipase A1 (phosphatidylethanolamine, n-C18:1) (periplasm)
   H2O + Phosphatidylethanolamine (dioctadec-11-enoyl, n-C18:1) -> 2-Acyl-sn-glycero-3-phosphoethanolamine (n-C18:1) + H+ + Octadecenoate (n-C18:1)  (periplasm)
   MetaNetX MNXR102980

Subsystem: Glycerophospholipid metabolism